B_producta (DriesClose/Validation-PaRMMoSaHN): phosphopantothenate biosynthesis I
Organism: an organism or community that the file does not name
3 reactions and 1 gene.

1. ATP:pantothenate 4'-phosphotransferase, EC 2.7.1.33
   ATP + Pantetheine → H+ + ADP + Phosphopantetheine  (cytosol)
   Genes: OCPOBL_20450

2. ATP:pantothenate 4'-phosphotransferase, EC 2.7.1.33
   ATP + N-Pantothenoylcysteine → H+ + ADP + (R)-4'-Phosphopantothenoyl-L-cysteine  (cytosol)
   Genes: OCPOBL_20450

3. ATP:pantothenate 4'-phosphotransferase, EC 2.7.1.33
   ATP + PAN → H+ + ADP + 4-phosphopantothenate  (cytosol)
   Genes: OCPOBL_20450